Sulfur metabolism in Yarrowia lipolytica CLIB122
Subsystem of blankName (SysBioChalmers/Yarrowia_Multifactor), a genome-scale metabolic model of Yarrowia lipolytica CLIB122. It holds 8 reactions and 10 genes.

1. sulfate adenylyltransferase (1025)
   H+_p+1 + ATP + sulphate + 0.728985 prot_Q6CFD2 → diphosphate + 5'-adenylyl sulfate  (cytoplasm)
   Genes: YALI0B08184g

2. adenylyl-sulfate kinase (154)
   ATP + 5'-adenylyl sulfate + 0.0722138 prot_Q6C7J1 → H+_p+1 + ADP + 3'-phospho-5'-adenylyl sulfate  (cytoplasm)
   Genes: YALI0E00418g

3. sulfate adenylyltransferase (ADP) (1026)
   H+_p+1 + ADP + sulphate + 0.106713 prot_Q6BZW6 → 5'-adenylyl sulfate + phosphate  (cytoplasm)
   Genes: YALI0F30349g

4. sulfite reductase (NADPH2) (1027)
   5 H+_p+1 + 3 NADPH + sulphite + 0.0668697 prot_Q6C5P4 + 0.0932128 prot_Q6C9H5 → 3 H2O + 3 NADP(+) + hydrogen sulfide  (cytoplasm)
   Genes: YALI0D11176g and YALI0E16368g

5. phosphoadenylyl-sulfate reductase (thioredoxin) (883)
   3'-phospho-5'-adenylyl sulfate + TRX1 + 0.124282 prot_Q6C399 + 0.317788 prot_Q6CFD3 → 2 H+_p+1 + TRX1-disulphide + adenosine 3',5'-bismonophosphate + sulphite  (cytoplasm)
   Genes: YALI0F01496g and YALI0B08140g

6. 3',5'-bisphosphate nucleotidase (32)
   H2O + adenosine 3',5'-bismonophosphate + 0.259047 prot_Q6C055 → phosphate + AMP  (cytoplasm)
   Genes: YALI0F27665g

7. 3'-Phospho-5'-adenylyl sulfate 3'-phosphohydrolase (R00508_EXP_1)
   3'-phospho-5'-adenylyl sulfate + H2O + 3.6788 prot_Q6CC93 → 5'-adenylyl sulfate + phosphate  (cytoplasm)
   Genes: YALI0C11363g

8. 3'-Phospho-5'-adenylyl sulfate 3'-phosphohydrolase (R00508_EXP_2)
   3'-phospho-5'-adenylyl sulfate + H2O + 8.81118 prot_Q6CBA5 → 5'-adenylyl sulfate + phosphate  (cytoplasm)
   Genes: YALI0C20669g

Genes: YALI0B08184g, YALI0F30349g, YALI0D11176g, YALI0E16368g, YALI0E00418g, YALI0F27665g, YALI0F01496g, YALI0B08140g, YALI0C11363g, YALI0C20669g